Path2Models BMID000000140533: Carbon fixation pathways in prokaryotes
Organism: Pyrococcus sp. (strain NA2)
15 reactions and 29 genes.
The model assigns no subsystems; reactions are grouped by the KEGG pathway of their KEGG reaction, so a group may be only a fragment of its pathway. Arrows are two-way because the pipeline did not curate directions.

1. (S)-malate hydro-lyase (fumarate-forming), EC 4.2.1.2
   H2O + fumarate(2-) ⇌ (S)-malate  (intracellular)
   Genes: PNA2_RS01405 or PNA2_RS01410
   KEGG R01082

2. isocitrate hydro-lyase (cis-aconitate-forming), EC 4.2.1.3
   H2O + cis-aconitate(3-) ⇌ isocitrate(3-)  (intracellular)
   Genes: acnA
   KEGG R01900

3. Isocitrate:NADP+ oxidoreductase (decarboxylating), EC 1.1.1.42
   CO(2) + 2-oxoglutarate + NADPH ⇌ NADP(+) + isocitrate(3-)  (intracellular)
   Genes: PNA2_RS10415
   KEGG R00267

4. formate:NADP+ oxidoreductase, EC 1.2.1.2, 1.2.1.43
   formate + NADP(+) ⇌ CO(2) + NADPH  (intracellular)
   Genes: fdhF
   KEGG R00134

5. pyruvate:ferredoxin 2-oxidoreductase (CoA-acetylating), EC 1.2.7.-, 1.2.7.1
   H(+) + CO(2) + reduced ferredoxin + acetyl-CoA(4-) ⇌ CoA + oxidized ferredoxin + pyruvate  (intracellular)
   Genes: PNA2_RS06555 or porA or PNA2_RS06570 or porD or porA or porB
   KEGG R01196

6. 2-oxoglutarate:ferredoxin oxidoreductase (decarboxylating), EC 1.2.7.3
   2 H(+) + CO(2) + 2 reduced ferredoxin + succinyl-CoA(5-) ⇌ CoA + 2 oxidized ferredoxin + 2-oxoglutarate  (intracellular)
   Genes: PNA2_RS01295 or PNA2_RS01300 or PNA2_RS01305 or PNA2_RS01310 or PNA2_RS01315 or PNA2_RS01320 or PNA2_RS01325
   KEGG R01197

7. Pyruvate:carbon-dioxide ligase (ADP-forming), EC 6.4.1.1
   pyruvate + ATP + bicarbonate ⇌ H(+) + oxaloacetate + ADP + phosphate  (intracellular)
   Genes: PNA2_RS07410 or PNA2_RS09400
   KEGG R00344

8. phosphate:oxaloacetate carboxy-lyase (adding phosphate;phosphoenolpyruvate-forming), EC 4.1.1.31
   H(+) + oxaloacetate + phosphate ⇌ CO(2) + H2O + phosphoenolpyruvate  (intracellular)
   Genes: ppcA or PNA2_RS04745
   KEGG R00345

9. ATP:pyruvate,water phosphotransferase, EC 2.7.9.2
   H2O + pyruvate + ATP ⇌ 2 H(+) + AMP + phosphoenolpyruvate + phosphate  (intracellular)
   Genes: ppsA or pyk
   KEGG R00199

10. acetyl-CoA:oxaloacetate C-acetyltransferase [(pro-S)-carboxymethyl-forming, ADP-phosphorylating], EC 2.3.3.8, 4.1.3.6
   CoA + citrate + ATP ⇌ acetyl-CoA(4-) + oxaloacetate + ADP + phosphate  (intracellular)
   Genes: PNA2_RS08150
   KEGG R00352

11. Acetyl-CoA:acetyl-CoA C-acetyltransferase, EC 2.3.1.16, 2.3.1.9
   CoA + acetoacetyl-CoA(4-) ⇌ 2 acetyl-CoA(4-)  (intracellular)
   Genes: PNA2_RS06545
   KEGG R00238

12. citrate hydro-lyase (cis-aconitate-forming), EC 4.2.1.3, 4.2.1.4
   H2O + cis-aconitate(3-) ⇌ citrate  (intracellular)
   Genes: acnA
   KEGG R01325

13. (R)-Methylmalonyl-CoA CoA-carbonylmutase, EC 5.4.99.2
   succinyl-CoA(5-) ⇌ (R)-methylmalonyl-CoA(5-)  (intracellular)
   Genes: PNA2_RS04025 or PNA2_RS09535
   KEGG R00833

14. Methylmalonyl-CoA epimerase, EC 5.1.99.1
   (R)-methylmalonyl-CoA(5-) ⇌ (S)-methylmalonyl-CoA(5-)  (intracellular)
   Genes: mce
   KEGG R02765

15. Formate:tetrahydrofolate ligase (ADP-forming), EC 3.5.4.9, 6.3.4.3
   ATP + formate + (6S)-5,6,7,8-tetrahydrofolate ⇌ 10-formyltetrahydrofolate(2-) + ADP + phosphate  (intracellular)
   Genes: purT
   KEGG R00943